One subsystem of blankName (saracardoso/Metabolic_Models), a genome-scale metabolic model of Homo sapiens: 15 reactions and 45 genes.

reaction | equation | compartment | EC | gene rule | PMID
MAR04658 | 5-formiminotetrahydrofolate + glutamate -> H+ + N-formimino-L-glutamate + THF | cytosol | 2.1.2.5 | FTCD | 10773664, 13672973, 14697341, 15272307, 7050870, 9677387 Closed in the default model.
Formation of homocarnosine | 4-aminobutyrate + ATP + histidine -> AMP + H+ + homocarnosine + PPi | cytosol | 6.3.2.11 | CARNS1 | 448355, 487087 Closed in the default model.
Hydrolysis of homocarnosine | H2O + homocarnosine -> 4-aminobutyrate + histidine | cytosol | 3.4.13.18, 3.4.13.20 | CNDP2 or CNDP1 | 2334521, 4026801
MAR04428 | H+ + histidine -> CO2 + histamine | cytosol | 4.1.1.22, 4.1.1.28 | DDC or HDC | 11513473, 6778871
MAR04429 | histamine + SAM -> H+ + N-methylhistamine + SAH | cytosol | 2.1.1.8 | HNMT | -
MAR04430 | H2O + N-methylhistamine + O2 -> H+ + H2O2 + methylimidazole-acetaldehyde + NH3 | cytosol | 1.4.3.4 | AOC1 or MAOB or AOC3 or AOC2 or MAOA | -
MAR04431 | H2O + methylimidazole-acetaldehyde + NAD+ -> 2 H+ + methylimidazoleacetic acid + NADH | cytosol | 1.2.1.5 | ALDH3B1 or ALDH3A1 or ALDH3B2 or ALDH1A3 | -
MAR08783 | H2O + histamine + O2 -> H+ + H2O2 + imidazole-4-acetaldehyde + NH3 | cytosol | 1.4.3.6, 1.4.3.21, 1.4.3.22 | AOC1 or AOC3 or AOC2 | -
MAR08784 | H2O + imidazole-4-acetaldehyde + NAD+ -> 2 H+ + imidazole-4-acetate + NADH | cytosol | 1.2.1.3 | ALDH3A2 or ALDH2 or ALDH1B1 or ALDH9A1 or ALDH7A1 | -
MAR04437 | histidine -> H+ + NH3 + urocanate | cytosol | 4.3.1.3 | HAL | 9432011
MAR04712 | H2O + urocanate -> 4-imidazolone-5-propanoate | cytosol | 4.2.1.49 | UROC1 | 14702039 Closed in the default model.
MAR04660 | 4-imidazolone-5-propanoate + H2O -> H+ + N-formimino-L-glutamate | cytosol | 3.5.2.7 | AMDHD1 | 13739526, 13914653 Closed in the default model.
Formation of Methyl-Histidine | histidine + SAM <-> H+ + SAH + 3-Methylhistidine | cytosol | 2.1.1.- | - | 21962087
MAR05338 | acetyl-CoA + S-[2-carboxy-1-(1H-imidazol-4-yl)ethyl]-L-cysteine -> CoA + H+ + N-acetyl-S-[2-carboxy-1-(1H-imidazol-4-yl)ethyl]-L-cysteine | cytosol | 2.3.1.199 | ELOVL5 or ELOVL1 or ELOVL4 or ELOVL3 or ELOVL7 or ELOVL6 or ELOVL2 | 8898873, 11669511 Closed in the default model.
MAR05339 | H2O + N-acetyl-S-[2-carboxy-1-(1H-imidazol-4-yl)ethyl]-L-cysteine -> acetate + S-[2-carboxy-1-(1H-imidazol-4-yl)ethyl]-L-cysteine | cytosol | 3.5.1.- | SIRT2 or SIRT6 or ACER3 or SIRT1 or SIRT5 or OARD1 or ACY3 or MACROD1 or NAAA or SIRT3 or NTAQ1 or NTAN1 or MACROD2 or SIRT7 | 11669511, 8898873 Closed in the default model.

Subsystem: Histidine metabolism